AGORA2 Escherichia coli ED1a: Valine, leucine, and isoleucine metabolism
Organism: Escherichia coli ED1a
34 reactions and 41 genes.

1. acyl-CoA dehydrogenase (Isobutiryl-CoA) (ACOADH2), EC 1.3.8.1
   2 isobutyryl-CoA(4-) + O2 → 2 2-Methylprop-2-enoyl-CoA + 2 H2O  (cytosol)
   Genes: ECED1_RS01295
   MetaNetX MNXR428

2. (2S)-alpha-Leucine 2,3-aminomutase (ALAM)
   L-leucine ⇌ (3R)-beta-Leucine  (cytosol)
   Genes: ECED1_RS13855

3. dihydroxy-acid dehydratase (2,3-dihydroxy-3-methylbutanoate) (DHAD1), EC 4.2.1.9
   (R)-2,3-Dihydroxy-3-methylbutanoate → 3-methyl-2-oxobutanoate + H2O  (cytosol)
   Genes: 585397.9.4446.peg
   MetaNetX MNXR68691

4. 3-methyl-2-oxobutanoate synthase (3MOBS), EC 2.3.3.13, 4.1.3.12
   3-Carboxy-3-hydroxy-4-methylpentanoate + CoA + H+ ⇌ 3-methyl-2-oxobutanoate + Acetyl-CoA + H2O  (cytosol)
   Genes: 585397.9.79.peg
   MetaNetX MNXR3135

5. Valine Transaminase (VALTA), EC 2.6.1.42, 2.6.1.6
   2-Oxoglutarate + L-valine ⇌ 3-methyl-2-oxobutanoate + L-glutamate  (cytosol)
   Genes: 585397.9.4445_18.peg
   KEGG R01214; MetaNetX MNXR96230

6. Valine-pyruvate aminotransferase, reversible (VPAMTr), EC 2.6.1.66
   Pyruvate + L-valine ⇌ 3-methyl-2-oxobutanoate + L-alanine  (cytosol)
   Genes: 585397.9.4253.peg
   MetaNetX MNXR5342

7. Isoleucine Transaminase (ILETA), EC 2.6.1.42
   2-Oxoglutarate + L-isoleucine ⇌ 3-methyl-2-oxopentanoate + L-glutamate  (cytosol)
   Genes: 585397.9.4445_18.peg
   Rhea 24804; KEGG R02199; MetaNetX MNXR96228

8. 2-oxoisovalerate dehydrogenase (acylating; 3-methyl-2-oxopentanoate) (OIVD3), EC 1.2.1.25
   3-methyl-2-oxopentanoate + CoA + NAD+ → 2-methylbutanoyl-CoA(4-) + CO2 + NADH  (cytosol)
   MetaNetX MNXR79602

9. (S)-2-methylbutanoyl-CoA:oxygen 2,3-oxidoreductase (ACOAD20), EC 1.3.8.1
   2 2-methylbutanoyl-CoA(4-) + O2 → 2 2-methylcrotonoyl-CoA(4-) + 2 H2O  (cytosol)
   Genes: ECED1_RS01295
   MetaNetX MNXR79601

10. Leucine Transaminase (LEUTA), EC 2.6.1.42, 2.6.1.6, 2.6.1.67
   2-Oxoglutarate + L-leucine ⇌ 4-methyl-2-oxopentanoate + L-glutamate  (cytosol)
   Genes: 585397.9.4445_18.peg
   Rhea 18324; KEGG R01090; MetaNetX MNXR96229

11. 2-oxoisovalerate dehydrogenase (acylating; 4-methyl-2-oxopentaoate) (OIVD1r), EC 1.2.1.25
   4-methyl-2-oxopentanoate + CoA + NAD+ ⇌ CO2 + Isovaleryl-CoA + NADH  (cytosol)
   MetaNetX MNXR3955

12. 3 hydroxyisobutyrate dehydrogenase (HIBD), EC 1.1.1.31
   3-hydroxy-2-methylpropanoate + NAD+ → 2-methyl-3-oxopropanoate + H+ + NADH  (cytosol)
   Genes: ECED1_RS22925 or ECED1_RS14220
   MetaNetX MNXR2960

13. methylmalonate-semialdehyde dehydrogenase (MMSAD1), EC 1.2.1.27
   2-methyl-3-oxopropanoate + CoA + NAD+ → CO2 + NADH + Propanoyl-CoA  (cytosol)
   Genes: ECED1_RS01495
   MetaNetX MNXR3609

14. (2R,3S)-3-methylmalate:NAD+ oxidoreductase (IPMD2)
   D-erythro-3-Methylmalate + NAD+ → 2-Oxobutanoate + CO2 + NADH  (cytosol)
   Genes: 585397.9.78.peg

15. (S)-2-Aceto-2-hydroxybutanoate pyruvate-lyase (carboxylating) (ACHBPL), EC 2.2.1.6
   2-Oxobutanoate + Hydroxy ethyl Thiamin diphosphate ⇌ (S)-2-Aceto-2-hydroxybutanoate + Thiamine diphosphate  (cytosol)
   Genes: 585397.9.319_7.peg or 585397.9.4357_7.peg or 585397.9.4358_6.peg or 585397.9.4443_6.peg or 585397.9.4444_7.peg or 585397.9.85_6.peg or 585397.9.86_7.peg
   MetaNetX MNXR79679

16. (S)-2-Aceto-2-hydroxybutanoate isomerase (2AHBUTI), EC 1.1.1.86, 5.4.99.3
   (S)-2-Aceto-2-hydroxybutanoate ⇌ (R)-3-Hydroxy-3-methyl-2-oxopentanoate  (cytosol)
   Genes: (WP_000024951.1 or ECED1_RS22475) or (ECED1_RS22475 or WP_000024951.1)
   MetaNetX MNXR76597

17. (R)-2,3-Dihydroxy-3-methylpentanoate:NADP+ oxidoreductase (23DHMPO), EC 1.1.1.86
   (R)-2,3-Dihydroxy-3-methylpentanoate + NADP+ ⇌ (R)-3-Hydroxy-3-methyl-2-oxopentanoate + H+ + NADPH  (cytosol)
   Genes: (ECED1_RS22475 or WP_000024951.1) or (ECED1_RS22475 or WP_000024951.1)
   MetaNetX MNXR83171

18. ketol-acid reductoisomerase (2-Acetolactate) (KARA2), EC 1.1.1.86
   (S)-2-Aceto-2-hydroxybutanoate + H+ + NADPH ⇌ (R)-2,3-Dihydroxy-3-methylpentanoate + NADP+  (cytosol)
   Genes: 585397.9.4449.peg

19. Dihydroxy-acid dehydratase (2,3-dihydroxy-3-methylpentanoate) (DHAD2), EC 4.2.1.9
   (R)-2,3-Dihydroxy-3-methylpentanoate → 3-methyl-2-oxopentanoate + H2O  (cytosol)
   Genes: 585397.9.4446.peg
   MetaNetX MNXR79704

20. pyruvatethiamin diphosphate acetaldehydetransferase (ACLS_a), EC 2.2.1.6
   H+ + Pyruvate + Thiamine diphosphate → CO2 + Hydroxy ethyl Thiamin diphosphate  (cytosol)
   Genes: ((ECED1_RS00420 or ECED1_RS22445 or ECED1_RS21985) and (ECED1_RS01625 or ECED1_RS00425 or WP_001252744.1 or ECED1_RS21980 or ECED1_RS01630 or ECED1_RS22450)) or ECED1_RS00635 or (WP_001315617.1 or WP_000168496.1 or WP_000751618.1)
   MetaNetX MNXR73600

21. 2-Acetolactate pyruvate-lyase (carboxylating) (ACLS_b), EC 2.2.1.6
   (S)-2-Acetolactate + Thiamine diphosphate ⇌ Hydroxy ethyl Thiamin diphosphate + Pyruvate  (cytosol)
   Genes: 585397.9.319_7.peg or 585397.9.4357_7.peg or 585397.9.4358_6.peg or 585397.9.4443_6.peg or 585397.9.4444_7.peg or 585397.9.85_6.peg or 585397.9.86_7.peg
   MetaNetX MNXR70454

22. acetolactate synthase (ACLS), EC 2.2.1.6
   H+ + 2 Pyruvate → (S)-2-Acetolactate + CO2  (cytosol)
   Genes: WP_000751618.1 or WP_001315617.1 or WP_000168496.1
   MetaNetX MNXR68259

23. (S)-2-Acetolactate isomerase (ALACI), EC 5.4.99.3, 1.1.1.86
   (S)-2-Acetolactate ⇌ 2-Oxo-3-hydroxyisovalerate  (cytosol)
   Genes: 585397.9.4449.peg
   MetaNetX MNXR74397

24. ketol-acid reductoisomerase (2,3-dihydroxy-3-methylbutanoate) (KARA3), EC 1.1.1.86
   (R)-2,3-Dihydroxy-3-methylbutanoate + NADP+ ⇌ 2-Oxo-3-hydroxyisovalerate + H+ + NADPH  (cytosol)
   Genes: 585397.9.4449.peg
   MetaNetX MNXR74267

25. ketol-acid reductoisomerase (2,3-dihydroxy-3-methylbutanoate) (KARA1), EC 1.1.1.86
   (R)-2,3-Dihydroxy-3-methylbutanoate + NADP+ ⇌ (S)-2-Acetolactate + H+ + NADPH  (cytosol)
   Genes: 585397.9.4449.peg
   MetaNetX MNXR69294

26. Lipoamide synthase (LPAMS), EC 1.2.4.1
   S-Acetyldihydrolipoamide + Thiamine diphosphate → Hydroxy ethyl Thiamin diphosphate + lipoamide  (cytosol)
   Genes: ECED1_RS00635
   MetaNetX MNXR79609

27. 3-isopropylmalate dehydrogenase (EC 1.1.1.85) (IPMDr)
   3-Carboxy-2-hydroxy-4-methylpentanoate + NAD+ ⇌ 3-Carboxy-4-methyl-2-oxopentanoate + H+ + NADH  (cytosol)
   Genes: 585397.9.78.peg
   MetaNetX MNXR3132

28. 2-Oxo-4-methyl-3-carboxypentanoate decarboxylation (OMCDC), EC 1.1.1.85
   3-Carboxy-4-methyl-2-oxopentanoate + H+ → 4-methyl-2-oxopentanoate + CO2  (cytosol)
   MetaNetX MNXR3962

29. 3-isopropylmalate dehydratase (IPPMIa), EC 4.2.1.33
   3-Carboxy-2-hydroxy-4-methylpentanoate ⇌ 2-Isopropylmaleate + H2O  (cytosol)
   Genes: 585397.9.76_16.peg or 585397.9.77_15.peg
   MetaNetX MNXR3134

30. 2-isopropylmalate hydratase (IPPMIb), EC 4.2.1.33
   2-Isopropylmaleate + H2O ⇌ 3-Carboxy-3-hydroxy-4-methylpentanoate  (cytosol)
   Genes: 585397.9.76_16.peg or 585397.9.77_15.peg
   MetaNetX MNXR3133

31. 2-Methylacetyl-CoA thiolase (MACCOAT), EC 2.3.1.16
   2-methylacetoacetyl-CoA(4-) + CoA → Acetyl-CoA + Propanoyl-CoA  (cytosol)
   Genes: WP_000438746.1 or ECED1_RS14225 or ECED1_RS13645 or ECED1_RS22920 or WP_000531978.1
   MetaNetX MNXR342

32. (2R,3S)-2-methylmalyl-CoA hydro-lyase (2-methylfumaryl-CoA-forming) (MMCOAHL)
   L-erythro-3-Methylmalyl-CoA ⇌ H2O + H+ + Mesaconyl-CoA  (cytosol)
   Genes: ECED1_RS14220 or ECED1_RS22925

33. methylmalonate-semialdehyde dehydrogenase (propanol) (MMSAD2), EC 1.2.1.27
   CoA + NAD+ + Propanal → H+ + NADH + Propanoyl-CoA  (cytosol)
   Genes: ECED1_RS17465
   MetaNetX MNXR3606

34. methylmalonate-semialdehyde dehydrogenase (malonic semialdehyde) (MMSAD3), EC 1.2.1.27
   CoA + 3-oxopropanoate + NAD+ → Acetyl-CoA + CO2 + NADH  (cytosol)
   Genes: ECED1_RS01495
   MetaNetX MNXR3607

Genes: ECED1_RS22475, WP_000024951.1, 585397.9.79.peg, 585397.9.319_7.peg, 585397.9.4357_7.peg, 585397.9.4358_6.peg, 585397.9.4443_6.peg, 585397.9.4444_7.peg, 585397.9.85_6.peg, 585397.9.86_7.peg, WP_000751618.1, WP_001315617.1, WP_000168496.1, ECED1_RS00420, ECED1_RS22445, ECED1_RS21985, ECED1_RS01625, ECED1_RS00425, WP_001252744.1, ECED1_RS21980, ECED1_RS01630, ECED1_RS22450, ECED1_RS00635, ECED1_RS01295, 585397.9.4449.peg, ECED1_RS13855, 585397.9.4446.peg, ECED1_RS22925, ECED1_RS14220, 585397.9.4445_18.peg, 585397.9.78.peg, 585397.9.76_16.peg, 585397.9.77_15.peg, WP_000438746.1, ECED1_RS14225, ECED1_RS13645, ECED1_RS22920, WP_000531978.1, ECED1_RS01495, ECED1_RS17465, 585397.9.4253.peg